AGORA2 Acinetobacter lwoffii ERR2221242: Thiamine metabolism
Organism: Acinetobacter lwoffii ERR2221242
10 reactions and 8 genes.

reaction | equation | compartment | EC | gene rule | PMID
AHMMPS: 4-amino-5-hydroxymethyl-2-methylpyrimidine synthetase | 5-amino-1-(5-phospho-D-ribosyl)imidazole + H2O → 4-Amino-5-hydroxymethyl-2-methylpyrimidine + glycolaldehyde + 0.5 O2 + phosphate | cytosol | - | ERR2221242.contigs.RAST.CDS.2365 | -
HMPK1: hydroxymethylpyrimidine kinase (ATP) | 4-Amino-5-hydroxymethyl-2-methylpyrimidine + ATP → 4-Amino-2-methyl-5-phosphomethylpyrimidine + ADP + H+ | cytosol | 2.7.1.49 | ERR2221242.contigs.RAST.CDS.2807 | -
PMPK: phosphomethylpyrimidine kinase | 4-Amino-2-methyl-5-phosphomethylpyrimidine + ATP → 2-Methyl-4-amino-5-hydroxymethylpyrimidine diphosphate + ADP | cytosol | 2.7.4.7 | ERR2221242.contigs.RAST.CDS.2807 | -
TMPPP: thiamine-phosphate diphosphorylase | 2-Methyl-4-amino-5-hydroxymethylpyrimidine diphosphate + 4-Methyl-5-(2-phosphoethyl)-thiazole + H+ → Diphosphate + Thiamin monophosphate | cytosol | 2.5.1.3 | ERR2221242.contigs.RAST.CDS.103 | -
TMPK: thiamine-phosphate kinase | ATP + Thiamin monophosphate → ADP + Thiamine diphosphate | cytosol | 2.7.4.16 | ERR2221242.contigs.RAST.CDS.3061 | -
AMPMS2: 4-amino-2-methyl-5-phosphomethylpyrimidine synthetase | 5-amino-1-(5-phospho-D-ribosyl)imidazole + H2O + NAD+ → 4-Amino-2-methyl-5-phosphomethylpyrimidine + 2 Formate + 3 H+ + NADH | cytosol | - | - | -
GLYO: Glycine oxidase | Glycine + O2 → Hydrogen peroxide + Iminoglycine | cytosol | 1.4.3.19 | ERR2221242.contigs.RAST.CDS.945 | -
GLYO1: Glycine oxidase | Glycine + H2O + O2 → glyoxylate + Hydrogen peroxide + Ammonium | cytosol | 1.4.3.19, 1.4.3.3 | ERR2221242.contigs.RAST.CDS.945 | -
HETZK: hydroxyethylthiazole kinase | 4-Methyl-5-(2-hydroxyethyl)-thiazole + ATP → 4-Methyl-5-(2-phosphoethyl)-thiazole + ADP + H+ | cytosol | 2.7.1.50 | ERR2221242.contigs.RAST.CDS.1853 | -
THZPSN: thiazole phosphate synthesis | ATP + L-cysteine + 1-deoxy-D-xylulose 5-phosphate + L-tyrosine → 4-Hydroxy-benzyl alcohol + 4-Methyl-5-(2-phosphoethyl)-thiazole + L-alanine + AMP + CO2 + H2O + H+ + Diphosphate | cytosol | - | unknown genes and ERR2221242.contigs.RAST.CDS.1270 and unknown genes and ERR2221242.contigs.RAST.CDS.1271 | -

Genes: ERR2221242.contigs.RAST.CDS.2365, ERR2221242.contigs.RAST.CDS.945, ERR2221242.contigs.RAST.CDS.1853, ERR2221242.contigs.RAST.CDS.2807, ERR2221242.contigs.RAST.CDS.1270, ERR2221242.contigs.RAST.CDS.1271, ERR2221242.contigs.RAST.CDS.3061, ERR2221242.contigs.RAST.CDS.103